A KEGG organism pathway
Organism: Idiomarina sp. PL1-037 (Prokaryotes > Bacteria > other Gammaproteobacteria > Idiomarina)
The steps and any description are KEGG's general ones. This genome's genes are matched to them by orthology.

Reactions:
  L-Methionine => S-Adenosyl-L-methionine. Orthophosphate + Diphosphate + S-Adenosyl-L-methionine <=> ATP + L-Methionine + H2O (R00177, EC 2.5.1.6). Catalysed by S-adenosylmethionine synthetase: metK (U0358_11390).
  3-Dehydroshikimate => 3,5-Dehydroshikimate. 3-Dehydroshikimate + NADP+ <=> 3,5-Dehydroshikimate + NADPH + H+ (R12885, EC 1.1.1.25). Catalysed by shikimate dehydrogenase: aroE (U0358_00435).

This pathway is Biosynthesis of various plant secondary metabolites - Idiomarina sp. PL1-037.
KEGG pathway idp00999
Class: Metabolism > Biosynthesis of other secondary metabolites
